One subsystem of Generated by homology with MetaCyc database (JunGeng/Microbiota-D3), a genome-scale metabolic model of Streptococcus parasanguinis ATCC 15912: 5 reactions and 6 genes.

1. dihydroorotase;dihydrooratase, EC 3.5.2.3
   (S)-dihydroorotate + H2O ⇌ N-carbamoyl-L-aspartate + H+  (system)
   Genes: HMPREF0833_RS02145

2. aspartate carbamoyltransferase;aspartate transcarbamylase, EC 2.1.3.2
   carbamoyl phosphate + L-aspartate ⇌ N-carbamoyl-L-aspartate + H+ + phosphate  (system)
   Genes: HMPREF0833_RS03080

3. carbamoyl phosphate synthase;carbamoyl-phosphate synthetase;carbamoyl phosphate synthetase;glutamine-dependent carbamoyl-phosphate synthase;carbamoyl-phosphate synthase (glutamine-hydrolysing), EC 6.3.5.5
   2 ATP + L-glutamine + hydrogencarbonate + H2O → 2 ADP + carbamoyl phosphate + L-glutamate + 2 H+ + phosphate  (system)
   Genes: HMPREF0833_RS03070 or HMPREF0833_RS03075

4. orotidine-5'-phosphate decarboxylase;orotidine 5'-phosphate decarboxylase, EC 4.1.1.23
   orotidine 5'-phosphate + H+ → CO2 + UMP  (system)
   Genes: pyrF

5. orotate phosphoribosyltransferase, EC 2.4.2.10
   orotidine 5'-phosphate + diphosphate ⇌ orotate + 5-phospho-alpha-D-ribose 1-diphosphate  (system)
   Genes: pyrE

Subsystem: UMP biosynthesis I